One subsystem of Lucifera_butyrica_model (morganerobert/Lucifera-Butyrica-GEM), a genome-scale metabolic model of an organism or community that the file does not name: 4 reactions and 1 gene.
The model file names no subsystems; reactions are grouped by the subsystem or pathway that their identifiers have in BiGG, VMH, KEGG or MetaCyc, so a group may be only a fragment of its pathway.

reaction | equation | compartment | EC | gene rule | PMID
dTTP:alpha-D-glucose-1-phosphate thymidylyltransferase | TTP + Glucose-1-phosphate => dTDPglucose + PPi | cytosol | 2.7.7.24 | - | -
dTDPglucose 4,6-hydro-lyase | dTDPglucose => H2O + dTDP-4-oxo-6-deoxy-D-glucose | cytosol | 4.2.1.46 | LUCIF_RS22815 | -
dTDP-4-dehydro-6-deoxy-D-glucose 3,5-epimerase | dTDP-4-oxo-6-deoxy-D-glucose => dTDP-4-oxo-L-rhamnose | cytosol | 5.1.3.13 | - | -
dTDP-6-deoxy-L-mannose:NADP+ 4-oxidoreductase | dTDP-4-oxo-L-rhamnose + H+ + NADPH => NADP + dTDP-rhamnose | cytosol | 1.1.1.133 | - | -

Subsystem: Streptomycin biosynthesis